One subsystem of AGORA2 Campylobacter ureolyticus RIGS 9880, a genome-scale metabolic model of Campylobacter ureolyticus RIGS 9880, version 2.01: 7 reactions and 3 genes.

reaction | equation | compartment | EC | gene rule | PMID
5aizc decarboxylase | 5-amino-1-(5-phospho-D-ribosyl)imidazole-4-carboxylate + H+ => 5-amino-1-(5-phospho-D-ribosyl)imidazole + CO2 | cytosol | 4.1.1.21 | (unknown gene and CUREO_RS01875) or CUREO_RS01875 | -
Purine-Nucleoside Phosphorylase (Deoxyadenosine) | 2-deoxyadenosine + phosphate <=> 2-Deoxy-D-ribose 1-phosphate + Adenine | cytosol | 2.4.2.1 | CUREO_RS00225 | -
Purine-Nucleoside Phosphorylase (Deoxyguanosine) | Deoxyguanosine + phosphate <=> 2-Deoxy-D-ribose 1-phosphate + Guanine | cytosol | 2.4.2.1, 2.4.2.4 | CUREO_RS00225 | -
Purine-Nucleoside Phosphorylase (Deoxyinosine) | Deoxyinosine + phosphate <=> 2-Deoxy-D-ribose 1-phosphate + Hypoxanthine | cytosol | 2.4.2.1, 2.4.2.4 | CUREO_RS00225 | -
Purine-Nucleoside Phosphorylase (Inosine) | Inosine + phosphate <=> Hypoxanthine + alpha-D-Ribose 1-phosphate | cytosol | 2.4.2.1, 2.4.2.15 | CUREO_RS00225 | -
Purine-Nucleoside Phosphorylase (Guanosine) | Guanosine + phosphate <=> Guanine + alpha-D-Ribose 1-phosphate | cytosol | 2.4.2.1, 2.4.2.15 | CUREO_RS00225 | -
Xanthine phosphoribosyltransferase, reversible | Diphosphate + Xanthosine 5-phosphate <=> 5-Phospho-alpha-D-ribose 1-diphosphate + Xanthine | cytosol | 2.4.2.22, 2.4.2.8 | CUREO_RS05220 | -

Subsystem: Purine catabolism